tetrahydrofolate biosynthesis in an organism or community that the file does not name
Subsystem of metaCycRxns (SysBioChalmers/RAVEN), a genome-scale metabolic model of an organism or community that the file does not name. It holds 3 reactions.

1. 5,6,7,8-Tetrahydrofolate:NADP+ oxidoreductase (DIHYDROFOLATEREDUCT-RXN), EC 1.5.1.3
   DIHYDROFOLATE-GLU-N + NADPH + H+ → NADP + H4PteGlun

2. 2-Amino-4-hydroxy-6-hydroxymethyl-7,8-dihydropteridine- (H2PTEROATESYNTH-RXN), EC 2.5.1.15
   2-Amino-4-hydroxy-6-hydroxymethyl-7-8-dihydropteridinediphosphate + ABEE → Dihydropteroate + PPi

3. 7,8-dihydropteroate:L-glutamate ligase (ADP-forming) (DIHYDROFOLATESYNTH-RXN), EC 6.3.2.12
   Dihydropteroate + ATP + L-Glutamate → ADP + Dihydrofolate + H+ + Phosphate